# ABC transporters - Bacillus thuringiensis HD1011
KEGG pathway btw02010
Organism: Bacillus thuringiensis HD1011 (Prokaryotes > Bacteria > Bacilli > Bacillus)
The steps and any description are KEGG's general ones. This genome's genes are matched to them by orthology.
Class: Environmental Information Processing > Membrane transport

The ATP-binding cassette (ABC) transporters form one of the largest known protein families, and are widespread in bacteria, archaea, and eukaryotes. They couple ATP hydrolysis to active transport of a wide variety of substrates such as ions, sugars, lipids, sterols, peptides, proteins, and drugs. The structure of a prokaryotic ABC transporter usually consists of three components; typically two integral membrane proteins each having six transmembrane segments, two peripheral proteins that bind and hydrolyze ATP, and a periplasmic (or lipoprotein) substrate-binding protein. Many of the genes for the three components form operons as in fact observed in many bacterial and archaeal genomes. On the other hand, in a typical eukaryotic ABC transporter, the membrane spanning protein and the ATP-binding protein are fused, forming a multi-domain protein with the membrane-spanning domain (MSD) and the nucleotide-binding domain (NBD).

[Interactions and regulation (reference wiring, genes placed by orthology)]
* Orthophosphate is linked to the complex of pstB + pstA + pstC + pstS (relation type not given).
* Orthophosphoric monoester is linked to the complex of phnC + phnE + phnD (relation type not given).
* Alkanesulfonate is linked to the complex of ssuB + BF38_4077 [ssuC] + BF38_4078 [ssuA] (relation type not given).
* 4-Amino-5-hydroxymethyl-2-methylpyrimidine/N-Formyl-4-amino-5-aminomethyl-2-methylpyrimidine is linked to the complex of BF38_1993 [thiZ] + BF38_1994 [thiX] + BF38_1995 [thiY] (relation type not given).
* L-Aspartate/L-Glutamate/L-Glutamine is linked to the complex of BF38_1887 [peb1A] + BF38_1888 [peb1B]/BF38_1889 [peb1B] + BF38_1886 [peb1C] (relation type not given).
* Hemine is linked to the complex of BF38_4402 [hrtA] + BF38_4403 [hrtB] (relation type not given).
* Bacitracin is linked to the complex of BF38_1560 [bcrA] + BF38_1559 [bcrB] (relation type not given).
* Spermidine/Putrescine is linked to the complex of BF38_2506 [potA] + BF38_2507 [potB] + BF38_2508 [potC] + BF38_2509 [potD] (relation type not given).
* Fe3+ is linked to the complex of BF38_2543 [afuC]/BF38_2908 [afuC] + BF38_2544 [afuB]/BF38_2910 [afuB] + BF38_2542 [afuA]/BF38_2909 [afuA]/BF38_987 [afuA] (relation type not given).
* Molybdate is linked to the complex of modB + modA (relation type not given).
* L-Cystine is linked to the complex of tcyC + tcyB + tcyA (relation type not given).
* Bacitracin is linked to the complex of BF38_587 [bceA] + BF38_586 [bceB] (relation type not given).
* L-Arginine/L-Lysine/L-Histidine is linked to the complex of artP + artQ + artM (relation type not given).
* Maltose/Maltodextrin is linked to BF38_5187 [msmX] (relation type not given).
* Betaine/Choline/L-Proline is linked to the complex of proV + BF38_3956 [proW] + BF38_3958 [proX] (relation type not given).
* Betaine/Choline/L-Proline is linked to the complex of proV + BF38_3483 [opuC] (relation type not given).
* Galactose oligosaccharide/Cyclomaltodextrin/Maltodextrin is linked to the complex of BF38_5187 [msmX] + BF38_5182 [ganQ] + BF38_5183 [ganP] + cycB (relation type not given).
* L-Valine/L-Leucine/L-Isoleucine is linked to the complex of BF38_3152 [livF] + BF38_3151 [livG] + BF38_3154 [livM] + BF38_3153 [livH] + BF38_3150 [livK] (relation type not given).
* Melibiose/Raffinose/Isomaltotriose is linked to BF38_5187 [msmX] (relation type not given).
* Mannitol/D-Sorbitol is linked to BF38_5187 [msmX] (relation type not given).
* D-Methionine is linked to the complex of metN/BF38_1424 [metN]/BF38_1596 [metN] + metI/BF38_1423 [metI]/BF38_1597 [metI] + BF38_1425 [metQ] group (BF38_1425 [metQ], BF38_1598 [metQ], BF38_737 [metQ], BF38_738 [metQ]) (relation type not given).
* Sucrose/Maltose/alpha,alpha-Trehalose is linked to BF38_5187 [msmX] (relation type not given).
* Oligopeptide is linked to the complex of BF38_2417 [oppF] + BF38_2416 [oppD] + BF38_2415 [oppC] + BF38_2414 [oppB] + BF38_1438 [oppA] group (BF38_1438 [oppA], BF38_1444 [oppA], BF38_2413 [oppA], BF38_2993 [oppA], BF38_3093 [oppA], BF38_3253 [oppA], BF38_4016 [oppA], BF38_4758 [oppA], BF38_4762 [oppA], BF38_4763 [oppA], BF38_6214 [oppA]) (relation type not given).
* Cellobiose is linked to BF38_5187 [msmX] (relation type not given).
* alpha-1,5-L-Arabinobiose/alpha-1,5-L-Arabinotriose/alpha-1,5-L-Arabinotetraose is linked to BF38_5187 [msmX] (relation type not given).
* Chitobiose is linked to BF38_5187 [msmX] (relation type not given).
* Fe(III)hydroxamate is linked to the complex of BF38_281 [fhuD] + BF38_282 [fhuB] (relation type not given).
* D-Glucose/D-Mannose is linked to BF38_5187 [msmX] (relation type not given).
* Adenosine/Inosine/Uridine is linked to the complex of BF38_4962 [bmpA] + BF38_4959 [nupC] + BF38_4961 [nupA] + BF38_4960 [nupB] (relation type not given).
* Zinc cation is linked to the complex of BF38_39 [znuC] + BF38_38 [znuB] + BF38_3247 [znuA] (relation type not given).
* AI-2/D-Ribose/D-Xylose is linked to the complex of ccmA + BF38_1915 [rbsC] + BF38_1916 [rbsB] (relation type not given).
* Biotin is linked to BF38_4805 [bioY]/BF38_676 [bioY] (relation type not given).
* AI-2 is linked to the complex of lsrA + BF38_4129 [lsrD] + BF38_4130 [lsrC] + lsrB (relation type not given).
* Biotin is linked to the complex of BF38_1379 [ecfT]/BF38_3821 [ecfT]/BF38_4480 [ecfT] + BF38_1377 [ecfA1] + BF38_4805 [bioY]/BF38_676 [bioY] + BF38_1378 [ecfA2] (relation type not given).
* sn-Glycerol 3-phosphate is linked to the complex of BF38_1815 [ugpC] + BF38_1817 [ugpE] + BF38_1816 [ugpA] + BF38_1818 [ugpB] (relation type not given).

[Genes]
* BF38_4078: ABC transporter, substrate-binding, aliphatic sulfonates family protein [K15553]
* BF38_4077: binding--dependent transport system inner membrane component family protein [K15554]
* ssuB (BF38_4079): aliphatic sulfonates import ATP-binding protein SsuB [K15555; EC 7.6.2.14]
* BF38_1995: thiamine biosynthesis [K15598]
* BF38_1994: binding--dependent transport system inner membrane component family protein [K15599]
* BF38_1993: ABC transporter family protein [K15600]
* modA (BF38_1451): molybdate ABC transporter, periplasmic molybdate-binding protein [K02020]
* modB (BF38_1450): molybdate ABC transporter, permease protein [K02018]
* BF38_2542: putative 2-aminoethylphosphonate ABC transporter, periplasmic 2-aminoethylphosphonate-binding protein [K02012]
* BF38_2909: bacterial extracellular solute-binding family protein [K02012]
* BF38_987: bacterial extracellular solute-binding family protein [K02012]
* BF38_2544: putative 2-aminoethylphosphonate ABC transporter, permease protein [K02011]
* BF38_2910: binding--dependent transport system inner membrane component family protein [K02011]
* BF38_2543: putative 2-aminoethylphosphonate ABC transporter, ATP-binding protein [K02010; EC 7.2.2.7]
* BF38_2908: ABC transporter family protein [K02010; EC 7.2.2.7]
* BF38_2509: bacterial extracellular solute-binding family protein [K11069]
* BF38_2508: binding--dependent transport system inner membrane component family protein [K11070]
* BF38_2507: binding--dependent transport system inner membrane component family protein [K11071]
* BF38_2506: polyamine ABC transporter, ATP-binding family protein [K11072; EC 7.6.2.11]
* BF38_3958: bacterial extracellular solute-binding s, 3 family protein [K02002]
* BF38_3956: binding--dependent transport system inner membrane component family protein [K02001]
* proV (BF38_3957): glycine betaine/L-proline transport ATP binding subunit [K02000; EC 7.6.2.9]
* BF38_3483: binding--dependent transport system inner membrane component family protein [K05845, K05846]
* proV (BF38_3482): glycine betaine/L-proline transport ATP binding subunit [K05847; EC 7.6.2.9]
* BF38_5187: ABC transporter family protein [K10112; EC 7.5.2.-]
* cycB (BF38_5184): cyclodextrin-binding protein [K15770]
* BF38_5183: binding--dependent transport system inner membrane component family protein [K15771]
* BF38_5182: binding--dependent transport system inner membrane component family protein [K15772]
* BF38_4962: basic membrane family protein [K07335]
* BF38_4960: branched-chain amino acid transport system / permease component family protein [K23535]
* BF38_4959: branched-chain amino acid transport system / permease component family protein [K23536]
* BF38_4961: ABC transporter family protein [K23537]
* BF38_1916: periplasmic binding s and sugar binding domain of LacI family protein [K10439]
* BF38_1915: branched-chain amino acid transport system / permease component family protein [K10440]
* ccmA (BF38_1914): heme ABC exporter, ATP-binding protein CcmA [K10441; EC 7.5.2.7]
* rbsD (BF38_1913): D-ribose pyranase [K06726; EC 5.4.99.62]
* BF38_1818: bacterial extracellular solute-binding family protein [K05813]
* BF38_1816: binding--dependent transport system inner membrane component family protein [K05814]
* BF38_1817: binding--dependent transport system inner membrane component family protein [K05815]
* BF38_1815: ABC transporter family protein [K05816; EC 7.6.2.10]
* pstS (BF38_1959): phosphate binding family protein [K02040]
* pstS (BF38_29): phosphate binding family protein [K02040]
* pstC (BF38_1960): phosphate ABC transporter, permease protein PstC [K02037]
* pstC (BF38_28): phosphate ABC transporter, permease protein PstC [K02037]
* pstA (BF38_1961): phosphate ABC transporter, permease protein PstA [K02038]
* pstA (BF38_27): phosphate ABC transporter, permease protein PstA [K02038]
* pstB (BF38_26): phosphate ABC transporter, ATP-binding protein [K02036; EC 7.3.2.1]
* phnD (BF38_4862): phosphate/phosphite/phosphonate ABC transporter, periplasmic binding family protein [K02044]
* phnE (BF38_4859): phosphonate ABC transporter, permease protein PhnE [K02042]
* phnE (BF38_4860): phosphonate ABC transporter, permease protein PhnE [K02042]
* phnC (BF38_4861): phosphonate ABC transporter, ATP-binding protein [K02041; EC 7.3.2.2]
* BF38_1887: bacterial extracellular solute-binding s, 3 family protein [K10039]
* BF38_1888: amino ABC transporter, permease, 3-TM region, His/Glu/Gln/Arg/opine family domain protein [K10040]
* BF38_1889: amino ABC transporter, permease, 3-TM region, His/Glu/Gln/Arg/opine family domain protein [K10040]
* BF38_1886: ABC transporter family protein [K10041; EC 7.4.2.1]
* tcyA (BF38_2107): L-cystine-binding protein tcyA [K02424]
* tcyB (BF38_2108): L-cystine transport system permease protein tcyB [K10009]
* tcyC (BF38_2109): L-cystine import ATP-binding protein TcyC [K10010; EC 7.4.2.1]
* artP (BF38_5323): arginine-binding extracellular protein ArtP [K23059]
* artQ (BF38_5322): arginine transport system permease protein ArtQ [K17077]
* artM (BF38_5321): arginine transport ATP-binding protein ArtM [K23060; EC 7.4.2.1]
* BF38_3150: putative substrate binding protein of ABC transporter system [K01999]
* BF38_3153: branched-chain amino acid transport system / permease component family protein [K01997]
* BF38_3154: branched-chain amino acid transport system / permease component family protein [K01998]
* BF38_3151: ABC transporter family protein [K01995]
* BF38_3152: ABC transporter family protein [K01996]
* BF38_1425: NLPA lipofamily protein [K02073]
* BF38_1598: NMT1/THI5 like family protein [K02073]
* BF38_737: NLPA lipofamily protein [K02073]
* BF38_738: NLPA lipofamily protein [K02073]
* BF38_1423: binding--dependent transport system inner membrane component family protein [K02072]
* BF38_1597: binding--dependent transport system inner membrane component family protein [K02072]
* metI (BF38_739): methionine import system permease protein metI [K02072]
* BF38_1424: ABC transporter family protein [K02071]
* BF38_1596: ABC transporter family protein [K02071]
* metN (BF38_740): methionine import ATP-binding protein MetN [K02071]
* BF38_1438: bacterial extracellular solute-binding s, 5 Middle family protein [K15580]
* BF38_1444: bacterial extracellular solute-binding s, 5 Middle family protein [K15580]
* BF38_2413: bacterial extracellular solute-binding s, 5 Middle family protein [K15580]
* BF38_2993: bacterial extracellular solute-binding s, 5 Middle family protein [K15580]
* BF38_3093: bacterial extracellular solute-binding s, 5 Middle family protein [K15580]
* BF38_3253: bacterial extracellular solute-binding s, 5 Middle family protein [K15580]
* BF38_4016: bacterial extracellular solute-binding s, 5 Middle family protein [K15580]
* BF38_4758: bacterial extracellular solute-binding s, 5 Middle family protein [K15580]
* BF38_4762: bacterial extracellular solute-binding s, 5 Middle family protein [K15580]
* BF38_4763: bacterial extracellular solute-binding s, 5 Middle family protein [K15580]
* BF38_6214: bacterial extracellular solute-binding s, 5 Middle family protein [K15580]
* BF38_2414: binding--dependent transport system inner membrane component family protein [K15581]
* BF38_2415: binding--dependent transport system inner membrane component family protein [K15582]
* BF38_2416: hypothetical protein [K15583]
* BF38_2417: ABC transporter family protein [K10823]
* BF38_281: periplasmic binding family protein [K23227]
* BF38_282: ABC 3 transport family protein [K23228]
* BF38_3247: periplasmic solute binding family protein [K09815]
* BF38_38: ABC 3 transport family protein [K09816]
* BF38_39: ABC transporter family protein [K09817; EC 7.2.2.20]
* BF38_4805: bioY family protein [K03523]
* BF38_676: bioY family protein [K03523]
* BF38_1379: cobalt transport family protein [K16785]
* BF38_3821: cobalt transport family protein [K16785]
* BF38_4480: cobalt transport family protein [K16785]
* BF38_1377: ABC transporter family protein [K16786; EC 7.-.-.-]
* BF38_1378: ABC transporter family protein [K16787; EC 7.-.-.-]
* lsrB (BF38_4128): autoinducer 2-binding protein lsrB [K10555]
* BF38_4130: branched-chain amino acid transport system / permease component family protein [K10556]
* BF38_4129: branched-chain amino acid transport system / permease component family protein [K10557]
* lsrA (BF38_4131): autoinducer 2 import ATP-binding protein LsrA [K10558]
* BF38_4403: ftsX-like permease family protein [K09813]
* BF38_4402: ABC transporter family protein [K09814; EC 7.6.2.-]
* BF38_1559: ABC-2 transporter family protein [K19310]
* BF38_1560: ABC transporter family protein [K19309]
* BF38_586: ftsX-like permease family protein [K11632]
* BF38_587: ABC transporter family protein [K11631]
* ftsX (BF38_912): cell division protein ftsX [K09811]
* ftsE (BF38_913): cell division ATP-binding protein FtsE [K09812]
* BF38_5253: ABC-2 transporter family protein [K16919]
* BF38_5251: ABC transporter family protein [K16921]
* BF38_2105: putative multidrug resistance ABC transporter ATP-binding/permease protein YheI [K18889]
* BF38_4854: ABC transporter family protein [K18889]
* BF38_2106: putative multidrug resistance ABC transporter ATP-binding/permease protein YheH [K18890]
* BF38_4853: ABC transporter family protein [K18890]
* bmrA (BF38_3172): multidrug resistance ABC transporter ATP-binding/permease protein BmrA [K18104; EC 7.6.2.2]
* BF38_3620: ABC transporter family protein [K18887]
* BF38_3621: ABC transporter family protein [K18888]
* lagD (BF38_6154): lactococcin-G-processing and transport ATP-binding protein LagD [K20344]
* lagD (BF38_6167): lactococcin-G-processing and transport ATP-binding protein LagD [K20344]
* cydC (BF38_3164): thiol reductant ABC exporter, CydC subunit [K16012]
* cydD (BF38_3163): thiol reductant ABC exporter, CydD subunit [K16013]
* ccmA (BF38_3782): heme ABC exporter, ATP-binding protein CcmA [K18231]
* BF38_907: miro-like family protein [K18231]
* BF38_3717: ABC transporter family protein [K19350]
